Lysine biosynthesis in an organism or community that the file does not name
Subsystem of SRR9275217.asm1 (Gibbons-Lab/2021_microbiome_course_data), a genome-scale metabolic model of an organism or community that the file does not name. It holds 3 reactions and 2 genes.
The model file names no subsystems; reactions are grouped by the subsystem or pathway that their identifiers have in BiGG, VMH, KEGG or MetaCyc, so a group may be only a fragment of its pathway.

- Acetyl-CoA + H2O + 2,3,4,5-Tetrahydrodipicolinate ⇌ CoA + N-Acetyl-L-2-amino-6-oxopimelate in the cytosol. L-2,3,4,5-tetrahydrodipicolinate N2-acetyltransferase (EC 2.3.1.-, 2.3.1.89), no gene assigned.
- L-Glutamate + N-Acetyl-L-2-amino-6-oxopimelate ⇌ 2-Oxoglutarate + N6-Acetyl-LL-2,6-diaminoheptanedioate in the cytosol. E N-acetyl-L,L-diaminopimelate aminotransferase (EC 2.6.1.-), encoded by k141_628_154.
- H2O + N6-Acetyl-LL-2,6-diaminoheptanedioate ⇌ LL-2,6-Diaminoheptanedioate + Acetate in the cytosol. N-acetyl-L,L-diaminopimelate deacetylase (EC 3.5.1.47), encoded by k141_99_10.